Organism: Saccharomyces cerevisiae
Category: Metabolic

Summary:
The biosynthesis of cardiolipin (CL) begins in the endoplasmic reticulum. Glycerone phosphate interacts with an NADPH resulting in the release of NADP and glycerol 3-phosphate. Glycerol 3-phosphate reacts with glycerol-3-phosphate O-acyltransferase resulting in the release of 1-acyl-sn-glycerol 3-phosphate (lysophosphatidic acid or LysoPA). The resulting compound reacts with an acyl-CoA via lysophosphatidate acyltransferase, resulting in the release of a phosphatidic acid (PA or 1,2-diacyl-sn-glycerol 3-phosphate). Phosphatidic acid is transported to the mitochondrial outer membrane. Once in, it gets transported into the mitochondrial inner membrane. The phosphatidic acid reacts with cytidine triphosphate through a phosphatidate cytidyltransferase resulting in the release of a CDP-diacylglycerol (CDP-DG). The resulting compound reacts with a glycerol 3-phosphate through a CDP-diacylglycerol-glycerol-3-phosphate 3-phosphatidyltransferase resulting in the release of cytidine monophosphate and phosphatidylglycerophosphate (PGP). PGP reacts with phosphatidylglycerophosphatase GEP4 resulting in the release of phosphatidylglycerol (PG). PG reacts with a CDP-DG through a cardiolipin synthase resulting in the release of CL and cytidine monophosphate. Cardiolipin remodelling begins with the removal of an acyl chain to form 1-monolysocardiolipin (1-MLCL) via the lipase Cld1p. This is followed by the enzyme Taz1p transferring an acyl chain from a phospholipid (e.g. phosphatidylcholine) to reform cardiolipin.

Proteins:
Glycerol-3-phosphate O-acyltransferase 2 (GPT2, P36148); Glycerol-3-phosphate O-acyltransferase 1 (SCT1, P32784); acyl-CoA:lyso-phospholipid acyltransferase (ALE1, Q08548); Probable 1-acyl-sn-glycerol-3-phosphate acyltransferase (SLC1, P33333); Lipase 4 (TGL4, P36165); Lysophosphatidic acid:oleoyl-CoA acyltransferase 1 (LOA1, Q06508); Lipase 5 (TGL5, Q12043); CDP-diacylglycerol--glycerol-3-phosphate 3-phosphatidyltransferase (PGS1, P25578); Phosphatidate cytidylyltransferase, mitochondrial (TAM41, P53230); Phosphatidylglycerophosphatase GEP4, mitochondrial (GEP4, P38812); Protein UPS1, mitochondrial (UPS1, Q05776); Mitochondrial distribution and morphology protein 34 (MDM34, P53083); Phosphatidate cytidylyltransferase (CDS1, P38221); Mitochondrial distribution and morphology protein 35 (MDM35, O60200); Maintenance of mitochondrial morphology protein 1 (MMM1, P41800); Mitochondrial distribution and morphology protein 10 (MDM10, P18409); Mitochondrial distribution and morphology protein 12 (MDM12, Q92328); Cardiolipin synthase (CMP-forming) (CRD1, Q07560); lipase Cldp1 (CENPK1137D_3078, N1P9W4); transacylase Taz1p (CENPK1137D_1833, N1NWI7)

Metabolites:
(2E)-Hexadecenoyl-CoA; 1-MLCL(0:0/16:0/16:0/16:0); 1-palmitoylglycerol 3-phosphate; 2-MLCL(16:0/16:0/16:0/0:0); CDP-DG(16:0/16:1(9Z)); CDP-DG(18:0/20:1(13Z)); CL(16:0/16:1(9Z)/18:0/20:1(13Z)); Coenzyme A; Cytidine monophosphate; Cytidine triphosphate; Glycerol 3-phosphate; Glycerone phosphate; Hydrogen Ion; NADP; NADPH; PA(16:0/16:1(9Z)); PG(16:0/16:1(9Z)); PGP(16:0/16:1(9Z)); Palmityl-CoA; Phosphate; Pyrophosphate; Water

Reactions and transport:
1. Hydrogen Ion + Glycerone phosphate + NADPH => NADP + Glycerol 3-phosphate
2. (2E)-Hexadecenoyl-CoA + Glycerol 3-phosphate => Coenzyme A + 1-palmitoylglycerol 3-phosphate; enzyme: Glycerol-3-phosphate O-acyltransferase (GPT2, SCT1)
3. Palmityl-CoA + 1-palmitoylglycerol 3-phosphate => Coenzyme A + PA(16:0/16:1(9Z)); enzyme: oleoyl-CoA: lysophosphatidate acyltransferase (LOA1, ALE1, TGL4, SLC1, TGL5)
4. Transport: PA(16:0/16:1(9Z)) [Mitochondrial Outer Membrane] => PA(16:0/16:1(9Z)) [Inner Membrane]; transporter: Ups1/Mdm35p heterodimer (UPS1, MDM35)
5. Transport: PA(16:0/16:1(9Z)) [Endoplasmic Reticulum] => PA(16:0/16:1(9Z)) [Mitochondrial Outer Membrane]; transporter: ERMES COMPLEX (MMM1, MDM12, MDM10, MDM34)
6. PA(16:0/16:1(9Z)) + Cytidine triphosphate + Hydrogen Ion => CDP-DG(16:0/16:1(9Z)) + Pyrophosphate; enzyme: Phosphatidate cytidylyltransferase (CDS1, TAM41); EC 2.7.7.41
7. CDP-DG(16:0/16:1(9Z)) + Glycerol 3-phosphate => PGP(16:0/16:1(9Z)) + Cytidine monophosphate + Hydrogen Ion; enzyme: CDP-diacylglycerol--glycerol-3-phosphate 3-phosphatidyltransferase (PGS1); EC 2.7.8.5
8. PGP(16:0/16:1(9Z)) + Water => PG(16:0/16:1(9Z)) + Phosphate; enzyme: Phosphatidylglycerophosphatase GEP4, mitochondrial (GEP4); EC 3.1.3.27
9. PG(16:0/16:1(9Z)) + CDP-DG(18:0/20:1(13Z)) => Cytidine monophosphate + CL(16:0/16:1(9Z)/18:0/20:1(13Z)) + Hydrogen Ion; enzyme: Cardiolipin synthase (CMP-forming) (CRD1); EC 2.7.8.41
10. CL(16:0/16:1(9Z)/18:0/20:1(13Z)) => CL(16:0/16:1(9Z)/18:0/20:1(13Z)) (the change is not specified)
11. CL(16:0/16:1(9Z)/18:0/20:1(13Z)) => 1-MLCL(0:0/16:0/16:0/16:0); enzyme: lipase Cldp1 (CENPK1137D_3078)
12. 1-MLCL(0:0/16:0/16:0/16:0) => 2-MLCL(16:0/16:0/16:0/0:0)
13. 2-MLCL(16:0/16:0/16:0/0:0) => 2-MLCL(16:0/16:0/16:0/0:0) (the change is not specified)
14. 2-MLCL(16:0/16:0/16:0/0:0) => CL(16:0/16:1(9Z)/18:0/20:1(13Z)); enzyme: transacylase Taz1p (CENPK1137D_1833)

References:
PMID 24184646

Pathway: Cardiolipin Biosynthesis CL(16:0/16:1(9Z)/18:0/20:1(13Z)) (SMP0011699, PW012557)